Fructose and mannose metabolism in Bifidobacterium longum infantis ATCC 15697
Subsystem of AGORA2 Bifidobacterium longum infantis ATCC 15697, a genome-scale metabolic model of Bifidobacterium longum infantis ATCC 15697, version 2.01. It holds 10 reactions and 3 genes.

1. D-Fructose 1-Phosphate D-Glyceraldehyde-3-Phosphate-Lyase, EC 4.1.2.13
   D-Fructose 1-phosphate ⇌ Dihydroxyacetone phosphate + D-Glyceraldehyde  (cytosol)
   Genes: 391904.5.peg.121

2. L-fuculose 1-phosphate aldolase, EC 4.1.2.17
   L-Fuculose 1-phosphate ⇌ Dihydroxyacetone phosphate + (S)-lactaldehyde  (cytosol)

3. L-fucose isomerase, EC 5.3.1.25
   L-fucose ⇌ L-fuculose  (cytosol)

4. L-fuculokinase, EC 2.7.1.51
   ATP + L-fuculose → ADP + L-Fuculose 1-phosphate + H+  (cytosol)

5. Hexokinase (D-Mannose:ATP), EC 2.7.1.1, 2.7.1.7
   ATP + D-Mannose → ADP + H+ + D-Mannose 6-phosphate  (cytosol)

6. Mannose-6-Phosphate Isomerase, EC 5.3.1.8
   D-Mannose 6-phosphate ⇌ D-Fructose 6-phosphate  (cytosol)

7. D-Fructose-6-phosphate D-erythrose-4-phosphate-lyase, EC 4.1.2.22
   D-Fructose 6-phosphate + phosphate → Acetyl phosphate + D-Erythrose 4-phosphate + H2O  (cytosol)
   Genes: 391904.5.peg.1730

8. Alpha-galactosidase (EC 3.2.1.22)
   H2O + mannotriose (beta-1,4) ⇌ D-Galactose + Melibiose  (cytosol)
   Genes: 391904.5.peg.2471

9. D-mannitol dehydrogenase, EC 1.1.1.67, 1.1.1.11
   D-Mannitol + NAD+ ⇌ D-Fructose + H+ + NADH  (cytosol)

10. Hexokinase (D-Fructose:ATP), EC 2.7.1.1, 2.7.1.4
   ATP + D-Fructose → ADP + D-Fructose 6-phosphate + H+  (cytosol)

Genes: 391904.5.peg.1730, 391904.5.peg.121, 391904.5.peg.2471